A KEGG organism pathway
Organism: Dehalococcoides mccartyi CG1 (Prokaryotes > Bacteria > Chloroflexota > Dehalococcoides)
Genes are placed on KEGG's reference pathway by orthology. The organism may not use every step.

Reactions
* Pyruvate => (S)-2-Acetolactate. (S)-2-Acetolactate + CO2 <=> 2 Pyruvate (R00226, EC 2.2.1.6). Catalysed by acetolactate synthase I/II/III large subunit: X792_03880; acetolactate synthase I/III small subunit: X792_03875.
* Pyruvate => Acetyl-CoA. 2 Reduced ferredoxin + Acetyl-CoA + CO2 + 2 H+ <=> 2 Oxidized ferredoxin + Pyruvate + CoA (R01196, EC 1.2.7.1). Catalysed by pyruvate ferredoxin oxidoreductase alpha subunit: porA (X792_03355); pyruvate ferredoxin oxidoreductase beta subunit: X792_03360; pyruvate ferredoxin oxidoreductase delta subunit: X792_03350; pyruvate ferredoxin oxidoreductase gamma subunit: X792_03345.

Compounds on the reference map, across all species
Pyruvate; Acetyl-CoA; L-Glutamate; 2-Oxoglutarate; Succinate; Succinyl-CoA; Fumarate; Methanol; Butanoyl-CoA; Acetoacetate; Acetone; Succinate semialdehyde; Butanoic acid; Acetoacetyl-CoA; 4-Aminobutanoate; (S)-3-Hydroxy-3-methylglutaryl-CoA; (R)-Malate; Diacetyl; (R)-Acetoin; Crotonoyl-CoA; 4-Hydroxybutanoic acid; (R)-3-Hydroxybutanoate; (S)-3-Hydroxybutanoyl-CoA; Maleic acid; Butanal; (S)-Acetoin; Propan-2-ol; Vinylacetyl-CoA; Glutaconyl-1-CoA; Butanoylphosphate; 2-Hydroxyglutarate; (R,R)-Butane-2,3-diol; (S,S)-Butane-2,3-diol; 2-Hydroxyglutaryl-CoA; (R)-3-Hydroxybutanoyl-CoA; (R)-3-((R)-3-Hydroxybutanoyloxy)butanoate; (S)-2-Acetolactate; 1-Butanol; Poly-beta-hydroxybutyrate; 3-Butynoate; 3-Butyn-1-al; 3-Butyn-1-ol; 4-Hydroxybutyryl-CoA; Methyl acetate; meso-2,3-Butanediol; Propane; Butane

The pathway described above: Butanoate metabolism - Dehalococcoides mccartyi CG1
KEGG pathway dmx00650
Class: Metabolism > Carbohydrate metabolism

Related pathways
* Glycolysis / Gluconeogenesis; Citrate cycle (TCA cycle); Alanine, aspartate and glutamate metabolism; Arginine and proline metabolism; Pyruvate metabolism; Vitamin B6 metabolism
